Pyruvate metabolism in Streptococcus pneumoniae TIGR4
Subsystem of 170187.11 (emmamglass/PATHGENN), a genome-scale metabolic model of Streptococcus pneumoniae TIGR4. It holds 8 reactions and 16 genes.
The model file names no subsystems; reactions are grouped by the subsystem or pathway that their identifiers have in BiGG, VMH, KEGG or MetaCyc, so a group may be only a fragment of its pathway.
Identifiers like dfe:Dfer_3119 are KEGG genes, often of other species, which seem to stand in for this genome's matching genes.

- (R)-S-Lactoylglutathione + H2O <-> D-Lactate + GSH + H+ in the cytosol. Glyoxalase Ii (EC 3.1.2.6), encoded by dfe:Dfer_3119 or spn:SP_1646 or ccb:Clocel_2069 or phx:KGNDJEFE_00345 or lao:AOX59_05330.
- (R)-S-Lactoylglutathione <-> 2-Oxopropanal + GSH in the cytosol. (R)-S-Lactoylglutathione methylglyoxal-lyase (isomerizing) (EC 4.4.1.5), encoded by bme:BMEI0164 or ppi:YSA_06744 or spn:SP_0962 or mxe:MYXE_24170.
- H2O + ATP + Pyruvate -> Phosphoenolpyruvate + Phosphate + AMP + 3 H+ in the cytosol. ATP:pyruvate, water phosphotransferase (EC 2.7.9.2), encoded by det:DET0554.
- H2O + CO2 + Phosphoenolpyruvate <-> Phosphate + Oxaloacetate + H+ in the cytosol. Phosphoenolpyruvate Carboxylase (EC 4.1.1.31), encoded by spn:SP_1068.
- NTP + Pyruvate <-> NDP + Phosphoenolpyruvate + H+ in the cytosol. NTP:pyruvate O2-phosphotransferase (EC 2.7.1.40), encoded by spn:SP_0897.
- O2 + Phosphate + Pyruvate + H+ -> Acetylphosphate + CO2 + H2O2 in the cytosol. Pyruvate:oxygen 2-oxidoreductase (phosphorylating) (EC 1.2.3.3), encoded by spn:SP_0730.
- Acetylphosphate + H2O -> Acetate + Phosphate + H+ in the cytosol. Acylphosphatase (EC 3.6.1.7), encoded by spn:SP_1974.
- CoA + Pyruvate <-> Acetyl-CoA + Formate in the cytosol. Pyruvate Formate Lyase (EC 2.3.1.54), encoded by spn:SP_0459 or spn:SP_0251.

Genes: dfe:Dfer_3119, spn:SP_1646, ccb:Clocel_2069, phx:KGNDJEFE_00345, lao:AOX59_05330, spn:SP_1974, det:DET0554, bme:BMEI0164, ppi:YSA_06744, spn:SP_0962, mxe:MYXE_24170, spn:SP_1068, spn:SP_0897, spn:SP_0730, spn:SP_0459, spn:SP_0251